Murein Recycling in an organism or community that the file does not name
Subsystem of SRR9275023.asm1 (Gibbons-Lab/2021_microbiome_course_data), a genome-scale metabolic model of an organism or community that the file does not name. It holds 13 reactions and 8 genes.
The model file names no subsystems; reactions are grouped by the subsystem or pathway that their identifiers have in BiGG, VMH, KEGG or MetaCyc, so a group may be only a fragment of its pathway.

1. N-acetylglucosamine kinase (ACGAMK), EC 2.7.1.59
   N-Acetyl-D-glucosamine + ATP -> N-Acetyl-D-glucosamine 6-phosphate + ADP + H+  (cytosol)

2. D-alanine-D-alanine dipeptidase (ALAALAD), EC 3.4.13.22
   D-Alanyl-D-alanine + H2O -> 2 D-Alanine  (cytosol)
   Genes: k141_23_17

3. L-alanyl-gamma-L-glutamate peptidase (LALGP), EC 3.4.13.18
   L-alanine-L-glutamate + H2O -> L-Alanine + L-Glutamate  (cytosol)

4. Murein D,D-endopeptidase (murein3px4p) (periplasm) (MDDEP2pp)
   H2O + Two disacharide linked murein units, tripeptide crosslinked tetrapeptide (A2pm->D-ala) (middle of chain) -> Two linked disacharide tetrapeptide and tripeptide murein units (uncrosslinked, middle of chain)  (periplasm)

5. Murein lytic transglycosylase (murein4p3p) (periplasm) (MLTGY2pp)
   Two linked disacharide tetrapeptide and tripeptide murein units (uncrosslinked, middle of chain) -> N-Acetyl-D-glucosamine(anhydrous)N-Acetylmuramyl-tripeptide + N-Acetyl-D-glucosamine(anhydrous)N-Acetylmuramyl-tetrapeptide  (periplasm)

6. N-Acetyl-D-glucosamine(anhydrous)N-Acetylmuramyl-tripeptide amidase (periplasm) (AGM3PApp)
   N-Acetyl-D-glucosamine(anhydrous)N-Acetylmuramyl-tripeptide + H2O -> L-alanine-D-glutamate-meso-2,6-diaminoheptanedioate + N-Acetyl-D-glucosamine(anhydrous)N-Acetylmuramic acid  (periplasm)

7. Tripeptide (LalaDgluMdap) transport via ABC system (periplasm) (3PEPTabcpp)
   L-alanine-D-glutamate-meso-2,6-diaminoheptanedioate [periplasm] + ATP [cytosol] + H2O [cytosol] -> L-alanine-D-glutamate-meso-2,6-diaminoheptanedioate [cytosol] + ADP [cytosol] + H+ [cytosol] + Phosphate [cytosol]
   Genes: k141_55_51 or (k141_55_51 and k141_72_11) or (k141_32_31 and k141_55_51 and k141_55_89) or (k141_32_31 and k141_55_51 and k141_72_11) or (k141_32_31 and k141_72_11 and k141_72_14) or (k141_55_51 and k141_72_10 and k141_72_11)

8. UDP-N-acetylmuramate:L-alanyl-gamma-D-glutamyl-meso-diaminopimelate ligase (UM3PL)
   L-alanine-D-glutamate-meso-2,6-diaminoheptanedioate + ATP + UDP-N-acetylmuramate -> ADP + H+ + Phosphate + UDP-N-acetylmuramoyl-L-alanyl-D-gamma-glutamyl-meso-2,6-diaminopimelate  (cytosol)
   Genes: k141_55_34

9. N-Acetyl-D-glucosamine(anhydrous)N-Acetylmuramyl-tetrapeptide amidase (periplasm) (AGM4PApp)
   N-Acetyl-D-glucosamine(anhydrous)N-Acetylmuramyl-tetrapeptide + H2O -> L-alanine-D-glutamate-meso-2,6-diaminoheptanedioate-D-alanine + N-Acetyl-D-glucosamine(anhydrous)N-Acetylmuramic acid  (periplasm)

10. Tetrapeptide (LalaDgluMdapDala) transport via ABC system (periplasm) (4PEPTabcpp)
   L-alanine-D-glutamate-meso-2,6-diaminoheptanedioate-D-alanine [periplasm] + ATP [cytosol] + H2O [cytosol] -> L-alanine-D-glutamate-meso-2,6-diaminoheptanedioate-D-alanine [cytosol] + ADP [cytosol] + H+ [cytosol] + Phosphate [cytosol]
   Genes: k141_55_51 or (k141_55_51 and k141_72_11) or (k141_55_51 and k141_55_89 and k141_72_10) or (k141_55_51 and k141_72_10 and k141_72_11) or (k141_72_10 and k141_72_11 and k141_72_14)

11. UDP-N-acetylmuramate:L-alanyl-gamma-D-glutamyl-meso-diaminopimelate-D-alanine ligase (UM4PL)
   L-alanine-D-glutamate-meso-2,6-diaminoheptanedioate-D-alanine + ATP + UDP-N-acetylmuramate -> ADP + H+ + Phosphate + UDP-N-acetylmuramoyl-L-alanyl-D-gamma-glutamyl-meso-2,6-diaminopimelate-D-alanine  (cytosol)
   Genes: k141_55_34

12. UDP-N-acetylmuramoyl-L-alanyl-D-gamma-glutamyl-meso-2,6-diaminopimelate-D-alanine L,D-carboxypeptidase (UM4PCP)
   H2O + UDP-N-acetylmuramoyl-L-alanyl-D-gamma-glutamyl-meso-2,6-diaminopimelate-D-alanine -> D-Alanine + UDP-N-acetylmuramoyl-L-alanyl-D-gamma-glutamyl-meso-2,6-diaminopimelate  (cytosol)

13. Murein L,D-endopeptidase (murein5px3p) (periplasm) (MLDEP2pp)
   H2O + Two disacharide linked murein units, pentapeptide corsslinked tripeptide (A2pm->A2pm) (middle of chain) -> Two linked disacharide pentapeptide and tripeptide murein units (uncrosslinked, middle of chain)  (periplasm)

Genes: k141_55_51, k141_72_11, k141_32_31, k141_55_89, k141_72_14, k141_72_10, k141_23_17, k141_55_34